Calvin-Benson cycle, pentose phosphate pathway in Arabidopsis thaliana
Subsystem of Arnold2014 (HAHerrmann/FluxSamplingComparison), a genome-scale metabolic model of Arabidopsis thaliana. It holds 4 reactions and 6 genes.

1. F6P transketolase, EC 2.2.1.1
   Glyceraldehyde 3-phosphate + Fructose 6-phosphate ⇌ Erythrose 4-phosphate + Xylulose 5-phosphate  (chloroplast)
   Genes: 2*(AT3G60750 or AT2G45290)

2. S7P transketolase, EC 2.2.1.1
   Glyceraldehyde 3-phosphate + Sedoheptulose 7-phosphate ⇌ Xylulose 5-phosphate + Ribose 5-phosphate  (chloroplast)
   Genes: 2*(AT3G60750 or AT2G45290)

3. R5P isomerase, EC 5.3.1.6
   Ribose 5-phosphate ⇌ Ribulose 5-phosphate  (chloroplast)
   Genes: 2*(EMB3119)

4. Ru5P epimerase, EC 5.1.3.1
   Xylulose 5-phosphate ⇌ Ribulose 5-phosphate  (chloroplast)
   Genes: 8*(RPE)